Path2Models BMID000000142584: genome-scale metabolic model of Raoultella ornithinolytica B6
Generated automatically from KEGG and MetaCyc with the SuBliMinaL Toolbox for the Path2Models project (PMID 24180668). The file also holds 1280 placeholder transport steps without genes, one for each metabolite, which are not listed.

The model has 1358 reactions, 2503 metabolites and 1038 genes. Metabolites by compartment: intracellular 1236, extracellular 1234, biomass 33.
The model assigns no subsystems; reactions are grouped by the KEGG pathway of their KEGG reaction, so a group may be only a fragment of its pathway. Arrows are two-way because the pipeline did not curate directions.

Subsystems (reactions, genes):
- Purine metabolism: 100, 87
- Pyrimidine metabolism: 79, 63
- Arginine and proline metabolism: 54, 54
- Glycolysis / Gluconeogenesis: 45, 76
- Amino sugar and nucleotide sugar metabolism: 44, 51
- Fatty acid biosynthesis: 43, 21
- Pyruvate metabolism: 41, 69
- Cysteine and methionine metabolism: 37, 41
- Starch and sucrose metabolism: 34, 45
- Glycine, serine and threonine metabolism: 33, 46
- Galactose metabolism: 32, 33
- Alanine, aspartate and glutamate metabolism: 32, 33
- Phenylalanine, tyrosine and tryptophan biosynthesis: 32, 27
- Ubiquinone and other terpenoid-quinone biosynthesis: 31, 23
- Porphyrin and chlorophyll metabolism: 31, 25
- Pentose phosphate pathway: 30, 48
- Glycerophospholipid metabolism: 30, 26
- Methane metabolism: 29, 61
- Carbon fixation pathways in prokaryotes: 29, 74
- Glyoxylate and dicarboxylate metabolism: 28, 41
- Pentose and glucuronate interconversions: 28, 39
- Fatty acid degradation: 28, 13
- Fructose and mannose metabolism: 27, 45
- Phenylalanine metabolism: 27, 33
- Folate biosynthesis: 27, 18
- One carbon pool by folate: 26, 19
- Citrate cycle (TCA cycle): 25, 44
- Benzoate degradation: 25, 36
- Aminoacyl-tRNA biosynthesis: 25, 29
- Valine, leucine and isoleucine biosynthesis: 24, 20
- Propanoate metabolism: 22, 31
- Butanoate metabolism: 22, 46
- Reactions with no subsystem: 21, 64
- Pantothenate and CoA biosynthesis: 21, 25
- Carbon fixation in photosynthetic organisms: 20, 33
- Fatty acid elongation: 20, 10
- Tyrosine metabolism: 20, 19
- Lipopolysaccharide biosynthesis: 20, 16
- Glutathione metabolism: 19, 21
- Nitrogen metabolism: 19, 26
- Nicotinate and nicotinamide metabolism: 19, 19
- Valine, leucine and isoleucine degradation: 18, 16
- Vitamin B6 metabolism: 17, 10
- Biotin metabolism: 17, 20
- Ascorbate and aldarate metabolism: 16, 28
- Terpenoid backbone biosynthesis: 16, 13
- Histidine metabolism: 16, 14
- Xylene degradation: 16, 12
- Lysine biosynthesis: 15, 19
- Inositol phosphate metabolism: 14, 12
- Peptidoglycan biosynthesis: 14, 11
- Thiamine metabolism: 14, 13
- Sulfur metabolism: 13, 12
- Fluorobenzoate degradation: 13, 8
- Glycerolipid metabolism: 12, 18
- Chlorocyclohexane and chlorobenzene degradation: 12, 5
- Riboflavin metabolism: 12, 12
- beta-Alanine metabolism: 11, 12
- Selenocompound metabolism: 11, 16
- Biosynthesis of unsaturated fatty acids: 10, 18
- Aminobenzoate degradation: 10, 16
- Cyanoamino acid metabolism: 10, 10
- Tryptophan metabolism: 8, 14
- Dioxin degradation: 8, 7
- Phosphonate and phosphinate metabolism: 8, 12
- Streptomycin biosynthesis: 8, 11
- Taurine and hypotaurine metabolism: 7, 12
- D-Glutamine and D-glutamate metabolism: 7, 9
- C5-Branched dibasic acid metabolism: 7, 14
- Toluene degradation: 7, 6
- Lysine degradation: 6, 10
- Lipoic acid metabolism: 6, 3
- Ether lipid metabolism: 5, 3
- Biosynthesis of siderophore group nonribosomal peptides: 4, 5
- Tropane, piperidine and pyridine alkaloid biosynthesis: 4, 4
- Caprolactam degradation: 4, 7
- Polyketide sugar unit biosynthesis: 4, 6
- Arachidonic acid metabolism: 4, 5
- Chloroalkane and chloroalkene degradation: 4, 4
- Nitrotoluene degradation: 4, 5
- Phenylpropanoid biosynthesis: 4, 3
- Synthesis and degradation of ketone bodies: 3, 5
- Atrazine degradation: 3, 4
- Glucosinolate biosynthesis: 3, 3
- Isoquinoline alkaloid biosynthesis: 3, 4
- Butirosin and neomycin biosynthesis: 3, 3
- Geraniol degradation: 2, 3
- Novobiocin biosynthesis: 2, 4
- Styrene degradation: 2, 2
- D-Alanine metabolism: 2, 4
- alpha-Linolenic acid metabolism: 2, 1
- Sphingolipid metabolism: 2, 3
- Naphthalene degradation: 2, 3
- Limonene and pinene degradation: 2, 3
- Glycosphingolipid biosynthesis - ganglio series: 2, 1
- Retinol metabolism: 2, 2
- Glycosaminoglycan degradation: 2, 1
- Polycyclic aromatic hydrocarbon degradation: 1, 2
- Benzoxazinoid biosynthesis: 1, 1
- Biosynthesis of vancomycin group antibiotics: 1, 2
- Tetracycline biosynthesis: 1, 4
- Aflatoxin biosynthesis: 1, 4
- Biosynthesis of type II polyketide products: 1, 2
- Linoleic acid metabolism: 1, 1
- Zeatin biosynthesis: 1, 1
- Ethylbenzene degradation: 1, 1
- Biosynthesis of ansamycins: 1, 7

Biomass reaction BIOMASS_REACTION: glycine + L-tyrosine zwitterion + L-aspartate(1-) + L-lysinium(1+) + L-threonine zwitterion + L-isoleucine zwitterion + L-leucine zwitterion + L-valine zwitterion + L-argininium(1+) + L-asparagine zwitterion + glutamate(1-) + L-glutamine zwitterion + L-proline + L-histidine zwitterion + L-alanine zwitterion + L-serine + L-cysteine zwitterion + L-methionine zwitterion + L-phenylalanine + L-tryptophan zwitterion + AMP + GMP(3-) + CMP + UMP(2-) + dAMP + dGMP(2-) + dCMP(2-) + dTMP + glycogen + ATP => ADP + phosphate + biomass